One subsystem of Path2Models BMID000000141155, a genome-scale metabolic model of Burkholderia cenocepacia (strain HI2424): 37 reactions and 113 genes.
The model assigns no subsystems; reactions are grouped by the KEGG pathway of their KEGG reaction, so a group may be only a fragment of its pathway. Arrows are two-way because the pipeline did not curate directions.

1. (S)-3-Hydroxybutanoyl-CoA hydro-lyase, EC 4.2.1.-, 4.2.1.116, 4.2.1.17, 4.2.1.55
   H2O + crotonoyl-CoA(4-) <=> (S)-3-hydroxybutanoyl-CoA(4-)  (intracellular)
   Genes: Bcen2424_0176 or Bcen2424_0544 or Bcen2424_2911 or MetaCyc_GHR7_3325_MONOMER or MetaCyc_GHR7_3328_MONOMER or MetaCyc_GHR7_4151_MONOMER or MetaCyc_GHR7_4602_MONOMER or MetaCyc_GHR7_5032_MONOMER or MetaCyc_GHR7_5589_MONOMER

2. (S)-3-Hydroxybutanoyl-CoA:NAD+ oxidoreductase, EC 1.1.1.157, 1.1.1.211, 1.1.1.35
   H(+) + NADH(2-) + acetoacetyl-CoA(4-) <=> (S)-3-hydroxybutanoyl-CoA(4-) + NAD(+)  (intracellular)
   Genes: Bcen2424_1906 or Bcen2424_2720 or Bcen2424_3627 or Bcen2424_4530 or Bcen2424_5050 or Bcen2424_6277

3. (S)-hydroxyhexanoyl-CoA:NAD+ oxidoreductase, EC 1.1.1.211, 1.1.1.35
   H(+) + NADH(2-) + 3-oxohexanoyl-CoA <=> (S)-3-hydroxyhexanoyl-CoA + NAD(+)  (intracellular)
   Genes: Bcen2424_1906 or Bcen2424_2720

4. (S)-Hydroxyhexanoyl-CoA hydro-lyase, EC 4.2.1.-, 4.2.1.17, 4.2.1.74
   H2O + trans-hex-2-enoyl-CoA <=> (S)-3-hydroxyhexanoyl-CoA  (intracellular)
   Genes: Bcen2424_0176 or Bcen2424_0544 or Bcen2424_2911

5. (S)-hydroxyoctanoyl-CoA:NAD+ oxidoreductase, EC 1.1.1.211, 1.1.1.35
   H(+) + NADH(2-) + 3-oxooctanoyl-CoA <=> (S)-3-hydroxyoctanoyl-CoA + NAD(+)  (intracellular)
   Genes: Bcen2424_1906 or Bcen2424_2720

6. (S)-Hydroxyoctanoyl-CoA hydro-lyase, EC 4.2.1.17, 4.2.1.74
   H2O + trans-oct-2-enoyl-CoA <=> (S)-3-hydroxyoctanoyl-CoA  (intracellular)
   Genes: Bcen2424_0176 or Bcen2424_0544 or Bcen2424_2911

7. (S)-hydroxydecanoyl-CoA:NAD+ oxidoreductase, EC 1.1.1.211, 1.1.1.35
   H(+) + NADH(2-) + 3-oxodecanoyl-CoA <=> (S)-3-hydroxydecanoyl-CoA + NAD(+)  (intracellular)
   Genes: Bcen2424_1906 or Bcen2424_2720

8. (S)-Hydroxydecanoyl-CoA hydro-lyase, EC 4.2.1.17, 4.2.1.74
   H2O + trans-dec-2-enoyl-CoA <=> (S)-3-hydroxydecanoyl-CoA  (intracellular)
   Genes: Bcen2424_0176 or Bcen2424_0544 or Bcen2424_2911 or MetaCyc_GHR7_3325_MONOMER or MetaCyc_GHR7_3328_MONOMER or MetaCyc_GHR7_4151_MONOMER or MetaCyc_GHR7_4602_MONOMER or MetaCyc_GHR7_5032_MONOMER or MetaCyc_GHR7_5589_MONOMER or MetaCyc_GHR7_3627_MONOMER or MetaCyc_GHR7_5033_MONOMER or MetaCyc_GHR7_5313_MONOMER or MetaCyc_GHR7_5587_MONOMER or MetaCyc_GHR7_5716_MONOMER or MetaCyc_GHR7_181_MONOMER or MetaCyc_GHR7_182_MONOMER or MetaCyc_GHR7_557_MONOMER or MetaCyc_GHR7_560_MONOMER or MetaCyc_GHR7_1605_MONOMER or MetaCyc_GHR7_2293_MONOMER or MetaCyc_GHR7_2789_MONOMER or MetaCyc_GHR7_2982_MONOMER

9. (S)-3-hydroxydodecanoyl-CoA:NAD+ oxidoreductase, EC 1.1.1.211, 1.1.1.35
   H(+) + NADH(2-) + 3-oxolauroyl-CoA <=> (S)-3-hydroxylauroyl-CoA + NAD(+)  (intracellular)
   Genes: Bcen2424_1906 or Bcen2424_2720

10. (S)-3-Hydroxydodecanoyl-CoA hydro-lyase, EC 4.2.1.17, 4.2.1.74
   H2O + trans-dodec-2-enoyl-CoA(4-) <=> (S)-3-hydroxylauroyl-CoA  (intracellular)
   Genes: Bcen2424_0176 or Bcen2424_0544 or Bcen2424_2911

11. primary_alcohol:NAD+ oxidoreductase, EC 1.1.1.1, 1.1.1.71
   H(+) + NADH(2-) + aldehyde <=> NAD(+) + a primary alcohol  (intracellular)
   Genes: Bcen2424_2604 or Bcen2424_3424 or Bcen2424_4006 or Bcen2424_4438 or MetaCyc_GHR7_6522_MONOMER or MetaCyc_GHR7_6602_MONOMER or MetaCyc_GHR7_6789_MONOMER or MetaCyc_GHR7_3496_MONOMER or MetaCyc_GHR7_3611_MONOMER or MetaCyc_GHR7_3718_MONOMER or MetaCyc_GHR7_3878_MONOMER or MetaCyc_GHR7_4314_MONOMER or MetaCyc_GHR7_4478_MONOMER or MetaCyc_GHR7_4512_MONOMER or MetaCyc_GHR7_4597_MONOMER or MetaCyc_GHR7_4719_MONOMER or MetaCyc_GHR7_4741_MONOMER or MetaCyc_GHR7_4891_MONOMER or MetaCyc_GHR7_5165_MONOMER or MetaCyc_GHR7_5481_MONOMER or MetaCyc_GHR7_5806_MONOMER or MetaCyc_GHR7_5877_MONOMER or MetaCyc_GHR7_5915_MONOMER or MetaCyc_GHR7_506_MONOMER or MetaCyc_GHR7_664_MONOMER or MetaCyc_GHR7_1275_MONOMER or MetaCyc_GHR7_1376_MONOMER or MetaCyc_GHR7_1381_MONOMER or MetaCyc_GHR7_1822_MONOMER or MetaCyc_GHR7_2319_MONOMER or MetaCyc_GHR7_2357_MONOMER or MetaCyc_GHR7_2674_MONOMER or MetaCyc_GHR7_3175_MONOMER or MetaCyc_GHR7_3224_MONOMER or MetaCyc_GHR7_4080_MONOMER

12. Alkane,reduced-rubredoxin:oxygen 1-oxidoreductase, EC 1.14.15.3
   A + dioxygen + a reduced rubredoxin <=> H2O + an oxidized rubredoxin + a primary alcohol  (intracellular)
   Genes: Bcen2424_0980

13. Fatty acid,reduced rubredoxin:oxygen oxidoreductase (omega-hydroxylating), EC 1.14.15.3
   H2O + an oxidized rubredoxin + omega-hydroxy fatty acid <=> dioxygen + a reduced rubredoxin + fatty acid anion  (intracellular)
   Genes: Bcen2424_0980

14. rubredoxin:NAD+ oxidoreductase, EC 1.18.1.1, 1.18.1.3, 1.18.1.4
   H(+) + 2 a reduced rubredoxin + NAD(+) <=> NADH(2-) + 2 an oxidized rubredoxin  (intracellular)
   Genes: Bcen2424_2680 or Bcen2424_3778 or Bcen2424_4699

15. (S)-3-Hydroxytetradecanoyl-CoA:NAD+ oxidoreductase, EC 1.1.1.211, 1.1.1.35
   H(+) + NADH(2-) + 3-oxotetradecanoyl-CoA <=> (S)-3-hydroxytetradecanoyl-CoA + NAD(+)  (intracellular)
   Genes: Bcen2424_1906 or Bcen2424_2720

16. (S)-3-Hydroxytetradecanoyl-CoA hydro-lyase, EC 4.2.1.17, 4.2.1.74
   H2O + trans-tetradec-2-enoyl-CoA <=> (S)-3-hydroxytetradecanoyl-CoA  (intracellular)
   Genes: Bcen2424_0176 or Bcen2424_0544 or Bcen2424_2911

17. Aldehyde:NAD+ oxidoreductase, EC 1.2.1.3, 1.2.1.5
   H2O + aldehyde + NAD(+) <=> 2 H(+) + NADH(2-) + fatty acid anion  (intracellular)
   Genes: Bcen2424_0134 or Bcen2424_2418 or Bcen2424_3141 or Bcen2424_3783 or Bcen2424_5270 or Bcen2424_5904 or MetaCyc_GHR7_6121_MONOMER or MetaCyc_GHR7_6174_MONOMER or MetaCyc_GHR7_6756_MONOMER or MetaCyc_GHR7_6799_MONOMER or MetaCyc_GHR7_6805_MONOMER or MetaCyc_GHR7_3534_MONOMER or MetaCyc_GHR7_3856_MONOMER or MetaCyc_GHR7_4211_MONOMER or MetaCyc_GHR7_5345_MONOMER or MetaCyc_GHR7_5375_MONOMER or MetaCyc_GHR7_5401_MONOMER or MetaCyc_GHR7_5715_MONOMER or MetaCyc_GHR7_1804_MONOMER or MetaCyc_GHR7_2652_MONOMER or MetaCyc_GHR7_3143_MONOMER or MetaCyc_GHR7_3214_MONOMER or MetaCyc_GHR7_5984_MONOMER or MetaCyc_GHR7_5131_MONOMER or MetaCyc_GHR7_138_MONOMER or MetaCyc_GHR7_2487_MONOMER or MetaCyc_GHR7_3061_MONOMER

18. Fatty acid,reduced-flavoprotein:oxygen oxidoreductase (omega-hydroxylating), EC 1.14.15.3
   H2O + an oxidized flavoprotein + omega-hydroxy fatty acid <=> a reduced flavoprotein + dioxygen + fatty acid anion  (intracellular)
   Genes: Bcen2424_0980

19. aldehyde:acceptor oxidoreductase, EC 1.2.99.3, 1.2.99.6, 1.2.99.7
   H2O + aldehyde + an oxidized electron acceptor <=> H(+) + AH2 + fatty acid anion  (intracellular)
   Genes: MetaCyc_GHR7_4911_MONOMER or MetaCyc_GHR7_5461_MONOMER

20. (S)-3-Hydroxyhexadecanoyl-CoA:NAD+ oxidoreductase, EC 1.1.1.211, 1.1.1.35
   H(+) + NADH(2-) + 3-oxopalmitoyl-CoA(4-) <=> NAD(+) + (S)-3-hydroxypalmitoyl-CoA  (intracellular)
   Genes: Bcen2424_1906 or Bcen2424_2720

21. (S)-3-Hydroxyhexadecanoyl-CoA hydro-lyase, EC 4.2.1.17, 4.2.1.74
   H2O + (E)-hexadec-2-enoyl-CoA <=> (S)-3-hydroxypalmitoyl-CoA  (intracellular)
   Genes: Bcen2424_0176 or Bcen2424_0544 or Bcen2424_2911

22. Butanoyl-CoA:oxygen 2-oxidoreductase, EC 1.3.3.6, 1.3.8.1, 1.3.8.7, 1.3.99.-, 1.3.99.2, 1.3.99.3
   H(+) + crotonoyl-CoA(4-) + FADH2 <=> H(+) + butanoyl-CoA + FAD  (intracellular)
   Genes: Bcen2424_4213 or Bcen2424_5844 or Bcen2424_6016 or Bcen2424_6174

23. butanoyl-CoA:acetyl-CoA C-butanoyltransferase, EC 2.3.1.155, 2.3.1.16, 2.3.1.9
   CoA + 3-oxohexanoyl-CoA <=> acetyl-CoA(4-) + butanoyl-CoA  (intracellular)
   Genes: Bcen2424_0542 or Bcen2424_1790 or Bcen2424_1904 or Bcen2424_2772 or Bcen2424_5368 or Bcen2424_6232 or Bcen2424_6276 or Bcen2424_2719

24. Hexanoyl-CoA:acetyl-CoA C-acyltransferase, EC 2.3.1.155, 2.3.1.16, 2.3.1.9
   CoA + 3-oxooctanoyl-CoA <=> acetyl-CoA(4-) + hexanoyl-CoA  (intracellular)
   Genes: Bcen2424_2719

25. Octanoyl-CoA:acetyl-CoA C-acyltransferase, EC 2.3.1.155, 2.3.1.16, 2.3.1.9
   CoA + 3-oxodecanoyl-CoA <=> acetyl-CoA(4-) + octanoyl-CoA(4-)  (intracellular)
   Genes: Bcen2424_2719

26. Decanoyl-CoA:acetyl-CoA C-acyltransferase, EC 2.3.1.155, 2.3.1.16, 2.3.1.9
   CoA + 3-oxolauroyl-CoA <=> acetyl-CoA(4-) + decanoyl-CoA  (intracellular)
   Genes: Bcen2424_2719

27. Lauroyl-CoA:acetyl-CoA C-acyltransferase, EC 2.3.1.155, 2.3.1.16, 2.3.1.9
   CoA + 3-oxotetradecanoyl-CoA <=> acetyl-CoA(4-) + lauroyl-CoA(4-)  (intracellular)
   Genes: Bcen2424_2719

28. myristoyl-CoA:acetylCoA C-myristoyltransferase, EC 2.3.1.155, 2.3.1.16, 2.3.1.9
   CoA + 3-oxopalmitoyl-CoA(4-) <=> acetyl-CoA(4-) + myristoyl-CoA(4-)  (intracellular)
   Genes: Bcen2424_2719

29. Acetyl-CoA:acetyl-CoA C-acetyltransferase, EC 2.3.1.16, 2.3.1.9
   CoA + acetoacetyl-CoA(4-) <=> 2 acetyl-CoA(4-)  (intracellular)
   Genes: Bcen2424_0542 or Bcen2424_1790 or Bcen2424_1904 or Bcen2424_2772 or Bcen2424_5368 or Bcen2424_6232 or Bcen2424_6276

30. Tetradecanoyl-CoA:(acceptor) 2,3-oxidoreductase, EC 1.3.3.6, 1.3.8.7, 1.3.8.8, 1.3.8.9, 1.3.99.-, 1.3.99.13, 1.3.99.3
   H(+) + myristoyl-CoA(4-) + FAD <=> H(+) + FADH2 + trans-tetradec-2-enoyl-CoA  (intracellular)
   Genes: Bcen2424_4213 or Bcen2424_5844 or Bcen2424_6016 or Bcen2424_6174

31. Lauroyl-CoA:(acceptor) 2,3-oxidoreductase, EC 1.3.3.6, 1.3.8.7, 1.3.8.8, 1.3.99.-, 1.3.99.13, 1.3.99.3
   H(+) + lauroyl-CoA(4-) + FAD <=> H(+) + FADH2 + trans-dodec-2-enoyl-CoA(4-)  (intracellular)
   Genes: Bcen2424_4213 or Bcen2424_5844 or Bcen2424_6016 or Bcen2424_6174

32. Decanoyl-CoA:(acceptor) 2,3-oxidoreductase, EC 1.3.3.6, 1.3.8.7, 1.3.8.8, 1.3.99.-, 1.3.99.13, 1.3.99.3
   H(+) + FADH2 + trans-dec-2-enoyl-CoA <=> H(+) + decanoyl-CoA + FAD  (intracellular)
   Genes: Bcen2424_4213 or Bcen2424_5844 or Bcen2424_6016 or Bcen2424_6174

33. Octanoyl-CoA:oxygen 2-oxidoreductase, EC 1.3.3.6, 1.3.8.7, 1.3.8.8, 1.3.99.-, 1.3.99.13, 1.3.99.3
   H(+) + octanoyl-CoA(4-) + FAD <=> H(+) + FADH2 + trans-oct-2-enoyl-CoA  (intracellular)
   Genes: Bcen2424_4213 or Bcen2424_5844 or Bcen2424_6016 or Bcen2424_6174

34. Hexanoyl-CoA:(acceptor) 2,3-oxidoreductase, EC 1.3.3.6, 1.3.8.1, 1.3.8.7, 1.3.8.8, 1.3.99.-, 1.3.99.13, 1.3.99.2, 1.3.99.3
   H(+) + FADH2 + trans-hex-2-enoyl-CoA <=> H(+) + hexanoyl-CoA + FAD  (intracellular)
   Genes: Bcen2424_4213 or Bcen2424_5844 or Bcen2424_6016 or Bcen2424_6174

35. Glutaryl-CoA:(acceptor) 2,3-oxidoreductase (decarboxylating), EC 1.3.8.6, 1.3.99.7
   H(+) + CO(2) + crotonoyl-CoA(4-) + FADH2 <=> 2 H(+) + glutaryl-CoA(5-) + FAD  (intracellular)
   Genes: Bcen2424_0813

36. Palmitoyl-CoA:oxygen 2-oxidoreductase, EC 1.3.3.6, 1.3.8.7, 1.3.8.8, 1.3.8.9, 1.3.99.-, 1.3.99.13, 1.3.99.3
   H(+) + palmitoyl-CoA + FAD <=> H(+) + FADH2 + (E)-hexadec-2-enoyl-CoA  (intracellular)
   Genes: Bcen2424_4213 or Bcen2424_5844 or Bcen2424_6016 or Bcen2424_6174

37. Palmitate:CoA ligase (AMP-forming), EC 6.2.1.12, 6.2.1.3
   diphosphate(3-) + AMP + palmitoyl-CoA <=> palmitate + CoA + ATP  (intracellular)
   Genes: Bcen2424_0546 or Bcen2424_1534 or Bcen2424_3256 or Bcen2424_6272

Subsystem: Fatty acid degradation